Fatty Acid Degradation in Companilactobacillus ginsenosidimutans
Subsystem of Lactobacillus ginsenosidimutans strain EMML 3041 (Tjmoutinho/Lactobacillus), a genome-scale metabolic model of Companilactobacillus ginsenosidimutans. It holds 3 reactions and 6 genes.
The model file names no subsystems; reactions are grouped by the subsystem or pathway that their identifiers have in BiGG, VMH, KEGG or MetaCyc, so a group may be only a fragment of its pathway.

1. (S)-3-Hydroxybutanoyl-CoA:NAD+ oxidoreductase (rxn01451_c), EC 1.1.1.211, 1.1.1.35
   NAD + (S)-3-Hydroxybutyryl-CoA <-> NADH + H+ + Acetoacetyl-CoA  (cytosol)
   Genes: 1007676_._4_._peg_._93 or 1007676_._4_._peg_._93

2. Acetyl-CoA:acetyl-CoA C-acetyltransferase (rxn00178_c), EC 2.3.1.9
   2 Acetyl-CoA <-> CoA + Acetoacetyl-CoA  (cytosol)
   Genes: 1007676_._4_._peg_._2359 or 1007676_._4_._peg_._2359

3. primary_alcohol:NAD+ oxidoreductase (rxn05871_c), EC 1.1.1.1, 1.1.1.71
   NAD + 1-Alcohol <-> NADH + H+ + RCHO  (cytosol)
   Genes: 1007676_._4_._peg_._1476 or 1007676_._4_._peg_._2472 or 1007676_._4_._peg_._2536 or 1007676_._4_._peg_._495

Genes: 1007676_._4_._peg_._93, 1007676_._4_._peg_._2359, 1007676_._4_._peg_._1476, 1007676_._4_._peg_._2472, 1007676_._4_._peg_._2536, 1007676_._4_._peg_._495